Reactions with no subsystem in Streptococcus mitis (strain B6) (part 1 of 3)
Subsystem of Path2Models BMID000000141410, a genome-scale metabolic model of Streptococcus mitis (strain B6). It holds 411 reactions and 195 genes.

1. R02508, EC 2.5.1.48
   H(+) + succinate(2-) + cystathionine <-> L-cysteine zwitterion + O-succinyl-L-homoserinate(1-)  (intracellular)
   Genes: smi_1508

2. O3-acetyl-L-serine:thiosulfate 2-amino-2-carboxyethyltransferase (reducing, L-cysteine-forming), EC 2.5.1.47, 2.5.1.49, 4.2.99.8
   H(+) + thioredoxin + trioxidosulfanidosulfate(1-) + O-acetyl-L-serine zwitterion <-> thioredoxin disulfide + acetate + L-cysteine zwitterion + HSO(3)(-)  (intracellular)
   Genes: smi_2060 or smi_1010

3. MNXR62346_i, EC 3.5.1.104
   H2O + peptidoglycan <-> H(+) + a deacetylated peptidoglycan + acetate  (intracellular)
   Genes: MetaCyc_GC91_1972_MONOMER

4. MNXR36842_i, EC 3.1.1.72
   H2O + acetylxylan <-> acetate + xylan  (intracellular)
   Genes: MetaCyc_GC91_628_MONOMER

5. O-acetyl-L-homoserine:methanethiol 3-amino-3-carboxypropyltransferase, EC 2.5.1.49, 4.2.99.10
   H(+) + acetate + L-methionine zwitterion <-> methanethiol + O-acetyl-L-homoserine zwitterion  (intracellular)
   Genes: MetaCyc_GC91_866_MONOMER

6. MNXR20754_i, EC 4.99.1.2
   H(+) + phenylmercury acetate <-> Hg(2+) + benzene + acetate  (intracellular)

7. Hg:NADP+ oxidoreductase, EC 1.16.1.1
   H(+) + mercury(0) + NADP(+) <-> Hg(2+) + NADPH  (intracellular)
   Genes: MetaCyc_GC91_1889_MONOMER or MetaCyc_GC91_685_MONOMER

8. MNXR20243_i, EC 2.5.1.-
   O-phosphonato-L-homoserine(2-) + L-cysteine zwitterion <-> L-cystathionine dizwitterion + phosphate  (intracellular)
   Genes: MetaCyc_GC91_1175_MONOMER

9. MNXR23192_i
   H(+) + HSO(3)(-) <-> HSO(3)(-)  (intracellular)

10. MNXR8737_i, EC 4.4.1.24
   pyruvate + HSO(3)(-) <-> (R)-3-sulfolactate  (intracellular)

11. MNXR63596_i, EC 1.8.4.11
   thioredoxin + a protein-L-methionine-(S)-S-oxide <-> thioredoxin disulfide + H2O + L-methionine zwitterion  (intracellular)
   Genes: MetaCyc_GC91_1155_MONOMER

12. S-adenosyl-L-methionine:fluoride adenosyltransferase, EC 2.5.1.63
   5'-deoxy-5'-fluoroadenosine + L-methionine zwitterion <-> S-adenosyl-L-methionine + fluoride  (intracellular)

13. 2.1.1.61-RXN
   polynucleotide + S-adenosyl-L-methionine <-> S-adenosyl-L-homocysteine + tRNA containing 5-methylaminomethyl-2-thiouridylate  (intracellular)
   Genes: MetaCyc_GC91_2251_MONOMER

14. S-adenosyl-L-methionine:tRNA 5-methylaminomethyl-2-thiouridine methyltransferase, EC 2.1.1.61
   H(+) + S-adenosyl-L-homocysteine + tRNA containing 5-methylaminomethyl-2-thiouridylate <-> S-adenosyl-L-methionine + a tRNA containing 5-aminomethyl-2-thiouridine  (intracellular)
   Genes: MetaCyc_GC91_2251_MONOMER

15. MNXR49698_i, EC 2.1.1.-
   S-adenosyl-L-homocysteine + a methylated methyl acceptor <-> S-adenosyl-L-methionine + a demethylated methyl acceptor  (intracellular)

16. R02961, EC 2.1.1.72
   H(+) + DNA-6-Methyl-Amino-Purines + S-adenosyl-L-homocysteine <-> DNA-Adenines + S-adenosyl-L-methionine  (intracellular)
   Genes: MetaCyc_GC91_1719_MONOMER or MetaCyc_GC91_1720_MONOMER

17. MNXR56999_i, EC 2.1.1.34
   H(+) + a 2'-O-methylguanosine18 in tRNA + S-adenosyl-L-homocysteine <-> S-adenosyl-L-methionine + a guanosine18 in tRNA  (intracellular)
   Genes: MetaCyc_GC91_2250_MONOMER

18. MNXR24120_i, EC 2.4.99.17
   2 H(+) + an epoxyqueuosine34 in tRNA + adenine + L-methionine zwitterion <-> a 7-aminomethyl-7-deazaguanosine34 in tRNA + S-adenosyl-L-methionine  (intracellular)
   Genes: MetaCyc_GC91_2050_MONOMER

19. MNXR63854_i, EC 2.4.2.29
   7-ammoniomethyl-7-deazaguanine + a guanine34 in tRNA <-> a 7-aminomethyl-7-deazaguanosine34 in tRNA + guanine  (intracellular)
   Genes: MetaCyc_GC91_2050_MONOMER or MetaCyc_GC91_2183_MONOMER

20. MNXR24172_i, EC 3.2.2.1
   H2O + guanosine <-> aldehydo-D-ribose + guanine  (intracellular)

21. MNXR6175_i, EC 3.2.2.3
   H2O + uridine <-> uracil + aldehydo-D-ribose  (intracellular)

22. MNXR22786_i
   H(+) + ribose-1-arsenate + dihydrolipoate <-> lipoate + aldehydo-D-ribose + arsenite(1-)  (intracellular)
   Genes: MetaCyc_GC91_1594_MONOMER

23. MNXR24028_i, EC 1.20.4.1
   H2O + arsenite(1-) + an oxidized glutaredoxin <-> a reduced glutaredoxin + arsenate(2-)  (intracellular)
   Genes: MetaCyc_GC91_1594_MONOMER

24. MNXR20655_i, EC 1.8.4.-
   2 glutathione + an oxidized glutaredoxin <-> glutathione disulfide(2-) + a reduced glutaredoxin  (intracellular)

25. MNXR37677_i, EC 2.4.2.1
   purine ribonucleoside + arsenate(2-) <-> ribose-1-arsenate + purine nucleobase  (intracellular)
   Genes: MetaCyc_GC91_1697_MONOMER or MetaCyc_GC91_1992_MONOMER

26. MNXR37237_i, EC 2.4.2.1
   purine ribonucleoside + phosphate <-> alpha-D-ribose 1-phosphate(2-) + purine nucleobase  (intracellular)
   Genes: MetaCyc_GC91_1697_MONOMER or MetaCyc_GC91_1992_MONOMER

27. MNXR62083_i, EC 2.4.2.2
   H(+) + pyrimidine nucleoside + phosphate <-> alpha-D-ribose 1-phosphate(2-) + pyrimidine nucleobase  (intracellular)
   Genes: MetaCyc_GC91_1694_MONOMER

28. MNXR24137_i, EC 3.2.2.27
   uracil + an AP(apurinic or apyrimidinic) site created by glycosylic bond cleavage <-> a DNA with uracil  (intracellular)
   Genes: MetaCyc_GC91_1229_MONOMER or MetaCyc_GC91_2261_MONOMER

29. MNXR62085_i, EC 2.4.2.29
   H(+) + queuine + a guanine34 in tRNA <-> guanine + queuosine at position 34 of a tRNA  (intracellular)
   Genes: MetaCyc_GC91_2050_MONOMER or MetaCyc_GC91_2183_MONOMER

30. MNXR49556_i
   an epoxyqueuosine34 in tRNA <-> queuosine at position 34 of a tRNA  (intracellular)

31. MNXR21947_i, EC 2.4.2.-
   7-cyano-7-deazaguanine + guanine at position 15 of an archaeal tRNA <-> preQ0 at position 15 of an archaeal tRNA + guanine  (intracellular)
   Genes: MetaCyc_GC91_2183_MONOMER

32. MNXR57397_i, EC 2.1.1.187
   H(+) + N1-methylguanine745 in 23S rRNA + S-adenosyl-L-homocysteine <-> guanine745 in 23S rRNA + S-adenosyl-L-methionine  (intracellular)
   Genes: MetaCyc_GC91_2138_MONOMER

33. MNXR24845_i, EC 2.1.1.33
   S-adenosyl-L-homocysteine + N7-methylguanine46 in tRNA <-> guanine46 in tRNA + S-adenosyl-L-methionine  (intracellular)
   Genes: MetaCyc_GC91_463_MONOMER

34. TRNA-GUANINE-N1--METHYLTRANSFERASE-RXN
   polynucleotide + S-adenosyl-L-methionine <-> S-adenosyl-L-homocysteine + tRNA containing N1-methylguanine:  (intracellular)
   Genes: MetaCyc_GC91_2249_MONOMER

35. MNXR49917_i, EC 1.97.1.4
   S-adenosyl-L-methionine + a reduced flavodoxin + a [formate C acetyltransferase]-glycine <-> a [formate C acetyltransferase]-glycin -2-yl radical + a flavodoxin semiquinone + 5'-deoxyadenosine + L-methionine zwitterion  (intracellular)
   Genes: MetaCyc_GC91_1930_MONOMER or MetaCyc_GC91_1970_MONOMER

36. RXN-8669
   L-methionine zwitterion + thioredoxin disulfide + H2O <-> L-methionine (S)-S-oxide zwitterion + thioredoxin  (intracellular)
   Genes: MetaCyc_GC91_1155_MONOMER

37. 2'-Deoxyribonucleoside diphosphate:oxidized-thioredoxin 2'-oxidoreductase, EC 1.17.4.1
   thioredoxin + ribonucleoside diphosphate <-> thioredoxin disulfide + H2O + 2'-deoxyribonucleoside diphosphate  (intracellular)
   Genes: MetaCyc_GC91_1928_MONOMER or MetaCyc_GC91_1929_MONOMER

38. MNXR63851_i, EC 1.17.4.-
   H2O + 2'-deoxyribonucleoside diphosphate + an oxidized electron acceptor <-> AH2 + ribonucleoside diphosphate  (intracellular)
   Genes: MetaCyc_GC91_1929_MONOMER

39. MNXR62402_i, EC 1.17.4.-
   CDP + AH2 <-> H2O + dCDP + an oxidized electron acceptor  (intracellular)
   Genes: MetaCyc_GC91_1929_MONOMER

40. MNXR62460_i, EC 1.1.1.-
   AH2 + 3-sulfonatopyruvate(2-) <-> 3-sulfonatolactate(2-) + an oxidized electron acceptor  (intracellular)

41. MNXR62119_i, EC 1.17.4.-
   CDP + an oxidized NrdH glutaredoxin-like protein <-> H2O + dCDP + a reduced NrdH glutaredoxin-like protein  (intracellular)

42. MNXR63988_i, EC 1.17.4.-
   H2O + dGDP + an oxidized NrdH glutaredoxin-like protein <-> GDP(2-) + a reduced NrdH glutaredoxin-like protein  (intracellular)

43. MNXR63986_i, EC 1.17.4.-
   UDP + a reduced NrdH glutaredoxin-like protein <-> H2O + dUDP + an oxidized NrdH glutaredoxin-like protein  (intracellular)

44. MNXR63987_i, EC 1.17.4.-
   H2O + dADP + an oxidized NrdH glutaredoxin-like protein <-> ADP + a reduced NrdH glutaredoxin-like protein  (intracellular)

45. MNXR55552_i, EC 2.7.6.5
   H(+) + guanosine 3',5'-bis(diphosphate) + AMP <-> ATP + GDP(2-)  (intracellular)
   Genes: MetaCyc_GC91_2062_MONOMER

46. MNXR38000_i, EC 2.7.7.56
   ribonucleoside diphosphate + an uncharged tRNA <-> a tRNA precursor with a short 3' extension + phosphate  (intracellular)

47. MNXR19665_i, EC 3.1.26.5
   a tRNA precursor with a 5' extension and a short 3' extension <-> a single-stranded RNA + a tRNA precursor with a short 3' extension  (intracellular)
   Genes: MetaCyc_GC91_389_MONOMER

48. MNXR19663_i, EC 3.1.26.3
   RNase III mRNA processing substrate <-> RNase III processing product mRNA + 2 a single-stranded RNA  (intracellular)
   Genes: MetaCyc_GC91_2072_MONOMER

49. MNXR24308_i, EC 3.1.26.5
   a tRNA precursor with a 5' extension <-> a single-stranded RNA + an uncharged tRNA  (intracellular)
   Genes: MetaCyc_GC91_389_MONOMER

50. MNXR38002_i, EC 3.1.13.5
   a tRNA precursor with a short 3' extension <-> an uncharged tRNA + a nucleoside monophosphate  (intracellular)

51. MNXR61637_i, EC 3.1.11.6
   H2O + single-stranded DNA <-> a single-stranded oligodeoxyribonucleotide + a nucleoside monophosphate  (intracellular)
   Genes: MetaCyc_GC91_2281_MONOMER or MetaCyc_GC91_2282_MONOMER

52. MNXR37944_i, EC 3.1.13.1
   a tRNA precursor with a 5' extension and a long 3' trailer <-> a tRNA precursor with a 5' extension + a nucleoside monophosphate  (intracellular)

53. MNXR37999_i, EC 2.7.7.56
   ribonucleoside diphosphate + a tRNA precursor with a 5' extension <-> a tRNA precursor with a 5' extension and a short 3' extension + phosphate  (intracellular)

54. MNXR24313_i, EC 3.1.26.12
   a polycistronic tRNA precursor <-> a tRNA precursor with a 5' extension and a short 3' extension + a polycistronic tRNA precursor  (intracellular)

55. MNXR37998_i, EC 3.1.13.1
   a tRNA precursor with a 5' extension and a long 3' trailer <-> a tRNA precursor with a 5' extension and a short 3' extension + a nucleoside monophosphate  (intracellular)

56. MNXR38001_i, EC 3.1.13.5
   a tRNA precursor with a 5' extension and a short 3' extension <-> a tRNA precursor with a 5' extension + a nucleoside monophosphate  (intracellular)

57. MNXR36846_i, EC 3.1.11.2
   DNA <-> DNA + a nucleoside monophosphate  (intracellular)
   Genes: MetaCyc_GC91_1730_MONOMER

58. MNXR61646_i, EC 3.1.21.4, 3.1.21.5
   H2O + DNA <-> a double stranded DNA with 5'-terminal phosphate  (intracellular)
   Genes: MetaCyc_GC91_563_MONOMER

59. MNXR36914_i, EC 3.2.2.23
   DNA + 2,6-diamino-5-formamido-4-hydroxypyrimidine <-> a DNA containing ring-opened 7-methylguanine + H2O  (intracellular)
   Genes: MetaCyc_GC91_851_MONOMER

60. Deoxynucleoside triphosphate:DNA deoxynucleotidyltransferase, EC 2.7.7.31, 2.7.7.49, 2.7.7.7
   2'-deoxyribonucleoside triphosphate + DNA <-> diphosphate(3-) + DNA  (intracellular)
   Genes: MetaCyc_GC91_1820_MONOMER or MetaCyc_GC91_1711_MONOMER or MetaCyc_GC91_1716_MONOMER or MetaCyc_GC91_1717_MONOMER or MetaCyc_GC91_1718_MONOMER or MetaCyc_GC91_1821_MONOMER or MetaCyc_GC91_1995_MONOMER or MetaCyc_GC91_1996_MONOMER

61. MNXR61938_i, EC 6.5.1.2
   DNA + NAD(+) + (deoxynucleotides)(m) <-> AMP + beta-nicotinamide D-ribonucleotide + (deoxynucleotides)(m)  (intracellular)
   Genes: MetaCyc_GC91_1864_MONOMER

62. MNXR19589_i, EC 2.7.7.64
   diphosphate(3-) + UDP-sugar <-> UTP (3-) + a sugar-1-phosphate  (intracellular)

63. MNXR14429_i, EC 3.1.3.2, 3.6.1.29, 3.6.1.5
   H(+) + 2 H(+) + UMP(2-) + 2 phosphate <-> UTP (3-) + 2 H2O  (intracellular)

64. MNXR24364_i
   H2O + an oxidized flavodoxin + dUTP(3-) <-> UTP (3-) + a reduced flavodoxin  (intracellular)

65. MNXR24366_i
   H2O + dGTP(3-) + an oxidized flavodoxin <-> a reduced flavodoxin + GTP  (intracellular)

66. MNXR24365_i
   H2O + dATP + an oxidized flavodoxin <-> ATP + a reduced flavodoxin  (intracellular)

67. MNXR24363_i
   H2O + dCTP(3-) + an oxidized flavodoxin <-> a reduced flavodoxin + CTP(3-)  (intracellular)

68. MNXR9881_i, EC 3.6.1.5
   2 H2O + CTP(3-) <-> H(+) + 2 H(+) + CMP + 2 phosphate  (intracellular)

69. MNXR63932_i, EC 2.7.7.41
   H(+) + a 1,2-diacylglycerol-3-phosphate + CTP(3-) <-> diphosphate(3-) + a CDP-2,3,4-saturated-diacylglycerol  (intracellular)
   Genes: MetaCyc_GC91_1641_MONOMER

70. MNXR55232_i
   2-Amino-4-hydroxy-6-hydroxymethyl-7,8-dihydropteridine diphosphate + 4-(β-D-ribofuranosyl)aminobenzene-5'-phosphate <-> 2 H(+) + diphosphate(3-) + 7,8-H2pterin-6-yl-methyl-4-(β-D-ribofuranosyl)aminobenzene 5'-phosphate  (intracellular)
   Genes: MetaCyc_GC91_1749_MONOMER

71. MNXR63945_i, EC 3.1.7.2
   H(+) + diphosphate(3-) + GTP <-> H(+) + guanosine 3'-diphosphate 5'-triphosphate + H2O  (intracellular)

72. MNXR14612_i, EC 2.7.7.48, 2.7.7.6
   diphosphate(3-) + RNA <-> RNA + ribonucleoside triphosphate  (intracellular)
   Genes: MetaCyc_GC91_2115_MONOMER or MetaCyc_GC91_2116_MONOMER or MetaCyc_GC91_2111_MONOMER or MetaCyc_GC91_2112_MONOMER or MetaCyc_GC91_2113_MONOMER

73. MNXR17217_i, EC 2.7.7.56, 2.7.7.8
   RNA + ribonucleoside diphosphate <-> RNA + phosphate  (intracellular)
   Genes: MetaCyc_GC91_1245_MONOMER or MetaCyc_GC91_1993_MONOMER

74. ATP:nucleoside-diphosphate phosphotransferase, EC 2.7.4.6
   H(+) + ATP + ribonucleoside diphosphate <-> ribonucleoside triphosphate + ADP  (intracellular)
   Genes: MetaCyc_GC91_1924_MONOMER

75. 2'-Deoxyribonucleoside triphosphate:oxydized-thioredoxin 2'-oxidoreductase, EC 1.17.4.2
   thioredoxin + ribonucleoside triphosphate <-> thioredoxin disulfide + H2O + 2'-deoxyribonucleoside triphosphate  (intracellular)
   Genes: MetaCyc_GC91_1927_MONOMER

76. MNXR64198_i
   thioredoxin <-> thioredoxin disulfide + 2 e(-)  (intracellular)

77. MNXR62071_i, EC 2.7.7.19
   ATP + messenger RNA <-> diphosphate(3-) + messenger RNA  (intracellular)
   Genes: MetaCyc_GC91_1955_MONOMER

78. MNXR63935_i, EC 2.5.1.75
   Dimethylallyl diphosphate + polynucleotide <-> diphosphate(3-) + a tRNA containing N6-dimethylallyladenosine  (intracellular)
   Genes: MetaCyc_GC91_1896_MONOMER

79. MNXR22621_i
   cis-prenyl-tRNA <-> a tRNA containing N6-dimethylallyladenosine  (intracellular)

80. MNXR20784_i, EC 6.3.4.5
   H(+) + canavaninosuccinate + diphosphate(3-) + AMP <-> O-ureidohomoserine + ATP + L-aspartate(1-)  (intracellular)
   Genes: MetaCyc_GC91_1584_MONOMER

81. MNXR20176_i, EC 6.3.4.15
   a biotinylated [BCCP monomer] + diphosphate(3-) + AMP <-> a [biotin-carboxyl-carrier protein monomer] + ATP + biotin  (intracellular)
   Genes: MetaCyc_GC91_1612_MONOMER

82. MNXR24306_i, EC 3.1.26.12
   a polycistronic tRNA precursor <-> a polycistronic tRNA precursor + a tRNA precursor with a 5' extension and a long 3' trailer  (intracellular)

83. MNXR61980_i, EC 2.3.1.46
   CoA + O-succinyl-L-homoserinate(1-) <-> L-homoserine zwitterion + succinyl-CoA  (intracellular)
   Genes: MetaCyc_GC91_1222_MONOMER

84. MNXR64196_i, EC 2.3.1.117
   H2O + (S)-2,3,4,5-tetrahydrodipicolinate(2-) + succinyl-CoA <-> CoA + L-2-succinylamino-6-oxoheptanedioate(3-)  (intracellular)
   Genes: MetaCyc_GC91_1691_MONOMER

85. Cystathionine L-homocysteine-lyase (deaminating), EC 4.4.1.8
   H2O + cystathionine <-> homocysteine zwitterion + NH4(+) + pyruvate  (intracellular)
   Genes: smi_1507

86. MNXR21402_i
   N-acetylmuramoyl-L-alanyl-D-isoglutaminyl-N-(β-D-asparatyl)-L-lysyl-D-alanine-diphosphoundecaprenyl-N-acetylglucosamine + NH4(+) <-> N-acetylmuramoyl-L-alanyl-D-isoglutaminyl-N-(β-D-asparaginyl)-L-lysyl-D-alanine-diphosphoundecaprenyl-N-acetylglucosamine + H2O  (intracellular)

87. MNXR62355_i, EC 2.4.1.129
   H(+) + a peptidoglycan dimer (tetrapeptide) + Undecaprenyl diphosphate <-> 2 N-acetylmuramoyl-L-alanyl-D-isoglutaminyl-N-(β-D-asparaginyl)-L-lysyl-D-alanine-diphosphoundecaprenyl-N-acetylglucosamine  (intracellular)
   Genes: MetaCyc_GC91_1950_MONOMER

88. MNXR23555_i
   H(+) + H2O + dioxygen + L-phenylalanine <-> CO(2) + NH4(+) + hydrogen peroxide + phenylacetaldehyde  (intracellular)

89. pyruvate:NAD+ 2-oxidoreductase (CoA-acetylating), EC 1.2.1.-, 1.2.1.51, 1.2.4.1, 1.8.1.4, 2.3.1.12
   CoA + pyruvate + NAD(+) <-> NADH(2-) + CO(2) + acetyl-CoA(4-)  (intracellular)
   Genes: smi_1815

90. Acetyl-CoA:carbon-dioxide ligase (ADP-forming), EC 6.4.1.2
   acetyl-CoA(4-) + Carboxybiotin-carboxyl-carrier protein <-> malonyl-CoA(5-) + Holo-[carboxylase]  (intracellular)
   Genes: smi_1674 or smi_1675 or smi_1676 or smi_1678

91. biotin-carboxyl-carrier-protein:carbon-dioxide ligase (ADP-forming), EC 6.3.4.14
   ATP + bicarbonate + Holo-[carboxylase] <-> Carboxybiotin-carboxyl-carrier protein + ADP + phosphate  (intracellular)
   Genes: smi_1676 or smi_1674 or smi_1675 or smi_1678

92. Acetyl-CoA:kanamycin-B N6'-acetyltransferase, EC 2.3.1.82
   H(+) + CoA + N(6')-acetylkanamycin B(4+) <-> acetyl-CoA(4-) + kanamycin B(5+)  (intracellular)
   Genes: MetaCyc_GC91_933_MONOMER

93. MNXR61851_i, EC 2.3.1.9
   CoA + acetoacetyl-CoA <-> 2 acetyl-CoA(4-)  (intracellular)

94. MNXR61852_i, EC 6.4.1.2
   H(+) + ADP + phosphate + malonyl-CoA <-> acetyl-CoA(4-) + ATP + bicarbonate  (intracellular)
   Genes: MetaCyc_GC91_1312_MONOMER or MetaCyc_GC91_1313_MONOMER or MetaCyc_GC91_1556_MONOMER

95. MNXR6776_i, EC 4.1.1.31
   oxaloacetate + phosphate <-> bicarbonate + phosphoenolpyruvate  (intracellular)
   Genes: MetaCyc_GC91_2000_MONOMER

96. MNXR20175_i, EC 6.3.4.14
   H(+) + a carboxylated-biotinylated [BCCP dimer] + ADP + phosphate <-> ATP + bicarbonate + a biotinylated [BCCP dimer]  (intracellular)
   Genes: MetaCyc_GC91_1314_MONOMER

97. MNXR22800_i
   2 a biotinylated [BCCP monomer] <-> a biotinylated [BCCP dimer]  (intracellular)

98. MNXR63875_i, EC 6.4.1.2
   a biotinylated [BCCP dimer] + malonyl-CoA <-> a carboxylated-biotinylated [BCCP dimer] + acetyl-CoA(4-)  (intracellular)
   Genes: MetaCyc_GC91_1312_MONOMER or MetaCyc_GC91_1313_MONOMER or MetaCyc_GC91_1556_MONOMER

99. MNXR21692_i
   H(+) + CoA + Nβ-acetylstreptothricin F <-> acetyl-CoA(4-) + streptothricin F  (intracellular)
   Genes: MetaCyc_GC91_2147_MONOMER

100. MNXR61984_i, EC 2.3.3.10
   H2O + acetyl-CoA(4-) + acetoacetyl-CoA <-> H(+) + CoA + (3S)-3-hydroxy-3-methylglutaryl-CoA(5-)  (intracellular)
   Genes: MetaCyc_GC91_1264_MONOMER

101. MNXR61613_i, EC 2.7.3.9
   pyruvate + 3'-phospho-L-histidine <-> a [protein]-L-histidine + phosphoenolpyruvate  (intracellular)
   Genes: MetaCyc_GC91_2026_MONOMER

102. MNXR19579_i, EC 2.7.13.3
   H(+) + a protein N-phospho-L-histidine + ADP <-> ATP + a [protein]-L-histidine  (intracellular)
   Genes: MetaCyc_GC91_310_MONOMER or MetaCyc_GC91_327_MONOMER or MetaCyc_GC91_406_MONOMER or MetaCyc_GC91_430_MONOMER or MetaCyc_GC91_662_MONOMER or MetaCyc_GC91_896_MONOMER or MetaCyc_GC91_967_MONOMER or MetaCyc_GC91_1132_MONOMER or MetaCyc_GC91_1153_MONOMER or MetaCyc_GC91_1363_MONOMER or MetaCyc_GC91_1456_MONOMER or MetaCyc_GC91_1648_MONOMER or MetaCyc_GC91_1668_MONOMER or MetaCyc_GC91_2161_MONOMER or MetaCyc_GC91_2276_MONOMER

103. MNXR62005_i, EC 2.7.1.69
   3'-phospho-L-histidine + alpha-lactose <-> lactose 6-phosphate + a [protein]-L-histidine  (intracellular)
   Genes: MetaCyc_GC91_1751_MONOMER or MetaCyc_GC91_1884_MONOMER or MetaCyc_GC91_1885_MONOMER

104. MNXR61610_i, EC 2.7.1.69
   sucrose + 3'-phospho-L-histidine <-> a [protein]-L-histidine + sugar phosphate  (intracellular)
   Genes: MetaCyc_GC91_393_MONOMER or MetaCyc_GC91_394_MONOMER or MetaCyc_GC91_395_MONOMER or MetaCyc_GC91_2020_MONOMER or MetaCyc_GC91_1751_MONOMER or MetaCyc_GC91_1884_MONOMER or MetaCyc_GC91_1885_MONOMER

105. MNXR61950_i, EC 2.7.1.69
   H2O + a [protein]-L-histidine + D-fructofuranose 1-phosphate(2-) <-> keto-D-fructose + 3'-phospho-L-histidine  (intracellular)
   Genes: MetaCyc_GC91_1751_MONOMER or MetaCyc_GC91_1884_MONOMER or MetaCyc_GC91_1885_MONOMER

106. RXN-13158.c, EC 1.1.1.85
   NAD(+) + (2R,3S)-3-isopropylmalate(2-) <-> NADH(2-) + CO(2) + 4-methyl-2-oxopentanoate  (intracellular)
   Genes: smi_1217

107. MNXR37468_i
   CoA + CO(2) + holo-[acyl-carrier protein] + 2-heptyl-4-quinolone <-> anthraniloyl-CoA(4-) + a 3-oxo-decanoyl-[acp]  (intracellular)

108. MNXR37882_i, EC 2.3.1.41
   CO(2) + a 3-oxo-decanoyl-[acp] + holo-[acyl-carrier protein] <-> an octanoyl-[acp] + a malonyl-[acp]  (intracellular)

109. MNXR23950_i, EC 1.3.1.9
   H(+) + NADH(2-) + a trans oct-2-enoyl-[acp] <-> an octanoyl-[acp] + NAD(+)  (intracellular)
   Genes: MetaCyc_GC91_1738_MONOMER

110. MNXR63794_i, EC 2.3.1.41
   H(+) + an octanoyl-[acp] + malonyl-CoA <-> CoA + CO(2) + a 3-oxo-decanoyl-[acp]  (intracellular)
   Genes: MetaCyc_GC91_1734_MONOMER or MetaCyc_GC91_1737_MONOMER

111. MNXR23871_i, EC 1.1.1.100
   H(+) + NADPH + a 3-oxo-decanoyl-[acp] <-> NADP(+) + an (R)-3-hydroxydecanoyl-[acp]  (intracellular)

112. FABAUNSATDEHYDR-RXN
   an (R)-3-hydroxydecanoyl-[acp] <-> a trans-Δ2-decenoyl-[acp] + H2O  (intracellular)

113. MNXR20037_i, EC 5.3.3.14
   a cis-Δ3-decenoyl-[acp] <-> a trans-Δ2-decenoyl-[acp]  (intracellular)

114. MNXR23951_i, EC 1.3.1.9
   H(+) + NADH(2-) + a trans-Δ2-decenoyl-[acp] <-> a decanoyl-[acp] + NAD(+)  (intracellular)
   Genes: MetaCyc_GC91_1738_MONOMER

115. MNXR37883_i, EC 2.3.1.41
   CO(2) + a 3-oxo-dodecanoyl-[acp] + holo-[acyl-carrier protein] <-> a decanoyl-[acp] + a malonyl-[acp]  (intracellular)

116. MNXR63795_i, EC 2.3.1.41
   H(+) + a decanoyl-[acp] + malonyl-CoA <-> CoA + CO(2) + a 3-oxo-dodecanoyl-[acp]  (intracellular)
   Genes: MetaCyc_GC91_1734_MONOMER or MetaCyc_GC91_1737_MONOMER

117. MNXR23874_i, EC 1.1.1.100
   H(+) + NADPH + a 3-oxo-dodecanoyl-[acp] <-> a (R)-3-hydroxydodecanoyl-[acp] + NADP(+)  (intracellular)

118. MNXR23875_i, EC 4.2.1.59
   H2O + a trans dodec-2-enoyl-[acp] <-> a (R)-3-hydroxydodecanoyl-[acp]  (intracellular)

119. MNXR3146_i, EC 1.1.1.86
   H(+) + (S)-2-hydroxy-2-ethyl-3-oxobutanoate + NADPH <-> (2R,3R)-2,3-dihydroxy-3-methylpentanoate + NADP(+)  (intracellular)
   Genes: MetaCyc_GC91_1830_MONOMER

120. MNXR37828_i, EC 1.14.13.-
   3 H(+) + NADP(+) + divinyl protochlorophyllide a <-> NADPH + 131-oxo-magnesium-protoporphyrin IX 13-monomethyl ester  (intracellular)

121. MNXR37827_i, EC 1.14.13.-
   3 H(+) + NADP(+) + 131-oxo-magnesium-protoporphyrin IX 13-monomethyl ester <-> NADPH + 131-hydroxy-magnesium-protoporphyrin IX 13-monomethyl ester  (intracellular)

122. MNXR52397_i, EC 1.14.13.-
   H2O + NADPH + magnesium-protoporphyrin IX 13-monomethyl ester <-> 3 H(+) + NADP(+) + 131-hydroxy-magnesium-protoporphyrin IX 13-monomethyl ester  (intracellular)

123. NADPH2:quinone oxidoreductase, EC 1.6.5.5
   a quinone + NADPH <-> NADP(+) + semiquinone  (intracellular)
   Genes: MetaCyc_GC91_591_MONOMER

124. MNXR3069_i, EC 1.1.1.42
   D-threo-isocitrate(3-) + NADP(+) <-> CO(2) + 2-oxoglutarate + NADPH  (intracellular)

125. MNXR64061_i, EC 6.4.1.3
   H(+) + 2-carboxyl-cerotoyl-CoA <-> hexacosanoyl-CoA + CO(2)  (intracellular)

126. MNXR22552_i, EC 1.1.1.-
   NADH(2-) + CO(2) + D-ribulose 5-phosphate(2-) <-> 6-phosphonatooxy-D-gluconate + NAD(+)  (intracellular)
   Genes: MetaCyc_GC91_1797_MONOMER

127. MNXR21100_i, EC 1.1.1.1
   H(+) + NADH(2-) + 3-methoxy-4-hydroxyphenylglycolaldehyde <-> 3-methoxy-4-hydroxyphenylglycol + NAD(+)  (intracellular)
   Genes: MetaCyc_GC91_1565_MONOMER or MetaCyc_GC91_1567_MONOMER

128. fluoroacetaldehyde:NAD+ oxidoreductase, EC 1.2.1.69
   H2O + fluoroacetaldehyde + NAD(+) <-> 2 H(+) + NADH(2-) + fluoroacetate  (intracellular)

129. MNXR22914_i, EC 1.1.1.1
   H(+) + NADH(2-) + 3-methylthiopropanal <-> 3-methylthiopropanol + NAD(+)  (intracellular)
   Genes: MetaCyc_GC91_1565_MONOMER or MetaCyc_GC91_1567_MONOMER

130. MNXR21183_i, EC 1.1.1.-
   H(+) + NADH(2-) + (S)-acetoin <-> NAD(+) + (R,S)-2,3-butanediol  (intracellular)
   Genes: MetaCyc_GC91_600_MONOMER

131. MNXR21184_i, EC 1.1.1.-
   H(+) + NADH(2-) + (R)-acetoin <-> NAD(+) + (R,S)-2,3-butanediol  (intracellular)
   Genes: MetaCyc_GC91_600_MONOMER

132. MNXR22693_i, EC 1.1.1.-
   H(+) + NADH(2-) + indole-3-glyoxal <-> indole-3-ketol + NAD(+)  (intracellular)
   Genes: MetaCyc_GC91_1565_MONOMER or MetaCyc_GC91_1567_MONOMER

133. MNXR21032_i, EC 1.1.1.1
   H(+) + NADH(2-) + (5-hydroxyindol-3-yl)acetaldehyde <-> NAD(+) + 5-hydroxytryptophol  (intracellular)
   Genes: MetaCyc_GC91_1565_MONOMER or MetaCyc_GC91_1567_MONOMER

134. MNXR22890_i, EC 1.1.1.1
   H(+) + NADH(2-) + isobutyraldehyde <-> isobutanol + NAD(+)  (intracellular)
   Genes: MetaCyc_GC91_1565_MONOMER or MetaCyc_GC91_1567_MONOMER

135. MNXR62111_i, EC 1.1.1.327
   H(+) + NADH(2-) + (1R,4R)-bornane-2,5-dione <-> (+)-exo-5-hydroxycamphor + NAD(+)  (intracellular)
   Genes: MetaCyc_GC91_1565_MONOMER or MetaCyc_GC91_1567_MONOMER

136. MNXR22908_i, EC 1.1.1.1
   H(+) + NADH(2-) + 2-methylbutanal <-> 2-methylbutan-1-ol + NAD(+)  (intracellular)
   Genes: MetaCyc_GC91_1565_MONOMER or MetaCyc_GC91_1567_MONOMER

137. 3-Methylbutanol:NAD(P) oxidoreductase, EC 1.1.1.1, 1.1.1.265
   H(+) + NADH(2-) + 3-methylbutanal <-> isoamylol + NAD(+)  (intracellular)
   Genes: MetaCyc_GC91_1565_MONOMER or MetaCyc_GC91_1567_MONOMER

138. MNXR22689_i, EC 1.1.1.1
   H(+) + NADH(2-) + 3-indoleglycolaldehyde <-> NAD(+) + indole-3-glycol  (intracellular)
   Genes: MetaCyc_GC91_1565_MONOMER or MetaCyc_GC91_1567_MONOMER

139. MNXR22454_i
   H(+) + NADH(2-) + 2-hexenal <-> (3Z)-hex-3-en-1-ol + NAD(+)  (intracellular)